One subsystem of AGORA2 Streptococcus agalactiae CCUG 19094, a genome-scale metabolic model of Streptococcus agalactiae CCUG 19094, version 2.01: 470 reactions and 127 genes (part 1 of 3).

reaction | equation | compartment | EC | gene rule | PMID
Glucuronate transport in via proton symport (in),1-hydroxy S-ibuprofen-glucuronide | 1-hydroxy S-ibuprofen-glucuronide [extracellular space] + proton [extracellular space] => 1-hydroxy S-ibuprofen-glucuronide [cytosol] + proton [cytosol] | several | - | - | -
beta-glucuronidase reaction product export,1-hydroxy S-ibuprofen | 1-hydroxy S-ibuprofen [cytosol] => 1-hydroxy S-ibuprofen [extracellular space] | several | - | - | -
Glucuronate transport in via proton symport 1-OH-midazolam-glucuronide | 1-OH-midazolam-glucuronide [extracellular space] + proton [extracellular space] => 1-OH-midazolam-glucuronide [cytosol] + proton [cytosol] | several | - | - | -
beta-glucuronidase reaction product export 1-OH-midazolam | 1-OH-midazolam [cytosol] => 1-OH-midazolam [extracellular space] | several | - | - | -
Glucuronate transport in via proton symport 2-hydroxy-atorvastatin-acyl-glucuronide | 2-hydroxy-atorvastatin-acyl-glucuronide [extracellular space] + proton [extracellular space] => 2-hydroxy-atorvastatin-acyl-glucuronide [cytosol] + proton [cytosol] | several | - | - | -
beta-glucuronidase reaction product export 2-hydroxy-atorvastatin-acid / ortho-hydroxy-atorvastatin acid | 2-hydroxy-atorvastatin-acid / ortho-hydroxy-atorvastatin acid [cytosol] => 2-hydroxy-atorvastatin-acid / ortho-hydroxy-atorvastatin acid [extracellular space] | several | - | - | -
Glucuronate transport in via proton symport 2-hydroxy-atorvastatin-lactone-glucuronide | 2-hydroxy-atorvastatin-lactone-glucuronide [extracellular space] + proton [extracellular space] => 2-hydroxy-atorvastatin-lactone-glucuronide [cytosol] + proton [cytosol] | several | - | - | -
beta-glucuronidase reaction product export 2-hydroxy-atorvastatin-lactone / ortho-hydroxy-atorvastatin lactone | 2-hydroxy-atorvastatin-lactone / ortho-hydroxy-atorvastatin lactone [cytosol] => 2-hydroxy-atorvastatin-lactone / ortho-hydroxy-atorvastatin lactone [extracellular space] | several | - | - | -
Glucuronate transport in via proton symport (in),2-hydroxy S-ibuprofen-glucuronide | 2-hydroxy S-ibuprofen-glucuronide [extracellular space] + proton [extracellular space] => 2-hydroxy S-ibuprofen-glucuronide [cytosol] + proton [cytosol] | several | - | - | -
beta-glucuronidase reaction product export,2-hydroxy-S-ibuprofen | 2-hydroxy-S-ibuprofen [cytosol] => 2-hydroxy-S-ibuprofen [extracellular space] | several | - | - | -
Glucuronate transport in via proton symport 2-Hydroxy Carbamazepine Glucuronide | 2-Hydroxy Carbamazepine Glucuronide [extracellular space] + proton [extracellular space] => 2-Hydroxy Carbamazepine Glucuronide [cytosol] + proton [cytosol] | several | - | - | -
beta-glucuronidase reaction product export 2-Hydroxycarbamazepine | 2-Hydroxycarbamazepine [cytosol] => 2-Hydroxycarbamazepine [extracellular space] | several | - | - | -
Glucuronate transport in via proton symport 2-Hydroxymetronidazole Glucuronide | 2-Hydroxymetronidazole Glucuronide [extracellular space] + proton [extracellular space] => 2-Hydroxymetronidazole Glucuronide [cytosol] + proton [cytosol] | several | - | - | -
beta-glucuronidase reaction product export 2-Hydroxymetronidazole | 2-Hydroxymetronidazole [cytosol] => 2-Hydroxymetronidazole [extracellular space] | several | - | - | -
Glucuronate transport in via proton symport (in),3-hydroxy S-ibuprofen-glucuronide | 3-hydroxy S-ibuprofen-glucuronide [extracellular space] + proton [extracellular space] => 3-hydroxy S-ibuprofen-glucuronide [cytosol] + proton [cytosol] | several | - | - | -
beta-glucuronidase reaction product export,3-hydroxy S-ibuprofen | 3-hydroxy S-ibuprofen [cytosol] => 3-hydroxy S-ibuprofen [extracellular space] | several | - | - | -
beta-glucuronidase reaction product export 3-methoxy-acetaminophen | 3-methoxy-acetaminophen [cytosol] => 3-methoxy-acetaminophen [extracellular space] | several | - | - | -
Glucuronate transport in via proton symport 3-Hydroxy Carbamazepine Glucuronide | 3-Hydroxy Carbamazepine Glucuronide [extracellular space] + proton [extracellular space] => 3-Hydroxy Carbamazepine Glucuronide [cytosol] + proton [cytosol] | several | - | - | -
beta-glucuronidase reaction product export 3-Hydroxycarbamazepine | 3-Hydroxycarbamazepine [cytosol] => 3-Hydroxycarbamazepine [extracellular space] | several | - | - | -
Glucuronate transport in via proton symport 3-Hydroxydesloratadine Glucuronide | 3-Hydroxydesloratadine Glucuronide [extracellular space] + proton [extracellular space] => 3-Hydroxydesloratadine Glucuronide [cytosol] + proton [cytosol] | several | - | - | -
beta-glucuronidase reaction product export 3-Hydroxydesloratadine | 3-Hydroxydesloratadine [cytosol] => 3-Hydroxydesloratadine [extracellular space] | several | - | - | -
Glucuronate transport in via proton symport 3-Hydroxy N-Desethylamiodarone Glucuronide (3-Hydroxy_MDEA_Glc) (M15) | 3-Hydroxy N-Desethylamiodarone Glucuronide (3-Hydroxy_MDEA_Glc) (M15) [extracellular space] + proton [extracellular space] => 3-Hydroxy N-Desethylamiodarone Glucuronide (3-Hydroxy_MDEA_Glc) (M15) [cytosol] + proton [cytosol] | several | - | - | -
beta-glucuronidase reaction product export 3-Hydroxy N-Desethylamiodarone (3-Hydroxy_MDEA) (M8) | 3-Hydroxy N-Desethylamiodarone (3-Hydroxy_MDEA) (M8) [cytosol] => 3-Hydroxy N-Desethylamiodarone (3-Hydroxy_MDEA) (M8) [extracellular space] | several | - | - | -
Glucuronate transport in via proton symport 3-Hydroxymorphinan O-Glucuronide | 3-Hydroxymorphinan O-Glucuronide [extracellular space] + proton [extracellular space] => 3-Hydroxymorphinan O-Glucuronide [cytosol] + proton [cytosol] | several | - | - | -
beta-glucuronidase reaction product export 3-Hydroxymorphinan | 3-Hydroxymorphinan [cytosol] => 3-Hydroxymorphinan [extracellular space] | several | - | - | -
Glucuronate transport in via proton symport 4-Dehydroxytempol 1-O-Glucuronide | 4-Dehydroxytempol 1-O-Glucuronide [extracellular space] + proton [extracellular space] => 4-Dehydroxytempol 1-O-Glucuronide [cytosol] + proton [cytosol] | several | - | - | -
beta-glucuronidase reaction product export 4-Dehydroxytempol | 4-Dehydroxytempol [cytosol] => 4-Dehydroxytempol [extracellular space] | several | - | - | -
Glucuronate transport in via proton symport 4-OH-midazolam-glucuronide | 4-OH-midazolam-glucuronide [extracellular space] + proton [extracellular space] => 4-OH-midazolam-glucuronide [cytosol] + proton [cytosol] | several | - | - | -
beta-glucuronidase reaction product export 4-OH-midazolam | 4-OH-midazolam [cytosol] => 4-OH-midazolam [extracellular space] | several | - | - | -
Glucuronate transport in via proton symport 4-Hydroxydiclofenac Glucuronide | 4-Hydroxydiclofenac Glucuronide [extracellular space] + proton [extracellular space] => 4-Hydroxydiclofenac Glucuronide [cytosol] + proton [cytosol] | several | - | - | -
beta-glucuronidase reaction product export 4-Hydroxydiclofenac | 4-Hydroxydiclofenac [cytosol] => 4-Hydroxydiclofenac [extracellular space] | several | - | - | -
Glucuronate transport in via proton symport 4-Hydroxybenzyl Ketoprofen Glucuronide | 4-Hydroxybenzyl Ketoprofen Glucuronide [extracellular space] + proton [extracellular space] => 4-Hydroxybenzyl Ketoprofen Glucuronide [cytosol] + proton [cytosol] | several | - | - | -
beta-glucuronidase reaction product export 4-Hydroxybenzyl Ketoprofen | 4-Hydroxybenzyl Ketoprofen [cytosol] => 4-Hydroxybenzyl Ketoprofen [extracellular space] | several | - | - | -
Glucuronate transport in via proton symport 4-Hydroxy Levamisole Glucuronide | 4-Hydroxy Levamisole Glucuronide [extracellular space] + proton [extracellular space] => 4-Hydroxy Levamisole Glucuronide [cytosol] + proton [cytosol] | several | - | - | -
beta-glucuronidase reaction product export 4-Hydroxy Levamisole (M1) | 4-Hydroxy Levamisole (M1) [cytosol] => 4-Hydroxy Levamisole (M1) [extracellular space] | several | - | - | -
Glucuronate transport in via proton symport 4-Hydroxymethamphetamine Glucuronide | 4-Hydroxymethamphetamine Glucuronide [extracellular space] + proton [extracellular space] => 4-Hydroxymethamphetamine Glucuronide [cytosol] + proton [cytosol] | several | - | - | -
beta-glucuronidase reaction product export 4-Hydroxymethamphetamine | 4-Hydroxymethamphetamine [cytosol] => 4-Hydroxymethamphetamine [extracellular space] | several | - | - | -
Glucuronate transport in via proton symport 4-Hydroxypropranolol Glucuronide | 4-Hydroxypropranolol Glucuronide [extracellular space] + proton [extracellular space] => 4-Hydroxypropranolol Glucuronide [cytosol] + proton [cytosol] | several | - | - | -
beta-glucuronidase reaction product export 4-Hydroxypropanolol | 4-Hydroxypropanolol [cytosol] => 4-Hydroxypropanolol [extracellular space] | several | - | - | -
Glucuronate transport in via proton symport 4-Hydroxy Triazolam Glucuronide | 4-Hydroxy Triazolam Glucuronide [extracellular space] + proton [extracellular space] => 4-Hydroxy Triazolam Glucuronide [cytosol] + proton [cytosol] | several | - | - | -
beta-glucuronidase reaction product export 4-Hydroxytriazolam | 4-Hydroxytriazolam [cytosol] => 4-Hydroxytriazolam [extracellular space] | several | - | - | -
Glucuronate transport in via proton symport 4-Hydroxyvoriconazole Glucuronide | 4-Hydroxyvoriconazole Glucuronide [extracellular space] + proton [extracellular space] => 4-Hydroxyvoriconazole Glucuronide [cytosol] + proton [cytosol] | several | - | - | -
beta-glucuronidase reaction product export 4-Hydroxyvoriconazole | 4-Hydroxyvoriconazole [cytosol] => 4-Hydroxyvoriconazole [extracellular space] | several | - | - | -
Glucuronate transport in via proton symport 5-hydroxy-fluvastatin-glucuronide | 5-hydroxy-fluvastatin-glucuronide [extracellular space] + proton [extracellular space] => 5-hydroxy-fluvastatin-glucuronide [cytosol] + proton [cytosol] | several | - | - | -
beta-glucuronidase reaction product export 5-hydroxy-fluvastatin | 5-hydroxy-fluvastatin [cytosol] => 5-hydroxy-fluvastatin [extracellular space] | several | - | - | -
Glucuronate transport in via proton symport 5-Hydroxy-Sulfapyridine-O-Glucuronide | 5-Hydroxy-Sulfapyridine-O-Glucuronide [extracellular space] + proton [extracellular space] => 5-Hydroxy-Sulfapyridine-O-Glucuronide [cytosol] + proton [cytosol] | several | - | - | -
beta-glucuronidase reaction product export 5-Hydroxy-Sulfapyridine | 5-Hydroxy-Sulfapyridine [cytosol] => 5-Hydroxy-Sulfapyridine [extracellular space] | several | - | - | -
Glucuronate transport in via proton symport 6-beta-OH-gliclazide-glucuronide | 6-beta-OH-gliclazide-glucuronide [extracellular space] + proton [extracellular space] => 6-beta-OH-gliclazide-glucuronide [cytosol] + proton [cytosol] | several | - | - | -
beta-glucuronidase reaction product export 6-beta-OH-gliclazide | 6-beta-OH-gliclazide [cytosol] => 6-beta-OH-gliclazide [extracellular space] | several | - | - | -
Glucuronate transport in via proton symport 6-hydroxy-fluvastatin-glucuronide | 6-hydroxy-fluvastatin-glucuronide [extracellular space] + proton [extracellular space] => 6-hydroxy-fluvastatin-glucuronide [cytosol] + proton [cytosol] | several | - | - | -
beta-glucuronidase reaction product export 6-hydroxy-fluvastatin | 6-hydroxy-fluvastatin [cytosol] => 6-hydroxy-fluvastatin [extracellular space] | several | - | - | -
Glucuronate transport in via proton symport (in),7-beta-OH-gliclazide-glucuronide | 7-beta-OH-gliclazide-glucuronide [extracellular space] + proton [extracellular space] => 7-beta-OH-gliclazide-glucuronide [cytosol] + proton [cytosol] | several | - | - | -
beta-glucuronidase reaction product export,7-beta-OH-gliclazide | 7-beta-OH-gliclazide [cytosol] => 7-beta-OH-gliclazide [extracellular space] | several | - | - | -
Glucuronate transport in via proton symport 7-hydroxy-Efavirenz Glucuronide | 7-hydroxy-Efavirenz Glucuronide [extracellular space] + proton [extracellular space] => 7-hydroxy-Efavirenz Glucuronide [cytosol] + proton [cytosol] | several | - | - | -
beta-glucuronidase reaction product export 7-hydroxy-Efavirenz | 7-hydroxy-Efavirenz [cytosol] => 7-hydroxy-Efavirenz [extracellular space] | several | - | - | -
Glucuronate transport in via proton symport 8 14-Dihydroxyefavirenz Glucuronide | 8,14-Dihydroxyefavirenz Glucuronide [extracellular space] + proton [extracellular space] => 8,14-Dihydroxyefavirenz Glucuronide [cytosol] + proton [cytosol] | several | - | - | -
beta-glucuronidase reaction product export 8 14-Dihydroxyefavirenz | 8,14-Dihydroxyefavirenz [cytosol] => 8,14-Dihydroxyefavirenz [extracellular space] | several | - | - | -
Glucuronate transport in via proton symport 8-hydroxy-Efavirenz Glucuronide | 8-hydroxy-Efavirenz Glucuronide [extracellular space] + proton [extracellular space] => 8-hydroxy-Efavirenz Glucuronide [cytosol] + proton [cytosol] | several | - | - | -
beta-glucuronidase reaction product export 8-hydroxy-Efavirenz | 8-hydroxy-Efavirenz [cytosol] => 8-hydroxy-Efavirenz [extracellular space] | several | - | - | -
Acetaldehyde Reversible Transport | Acetaldehyde [extracellular space] <=> Acetaldehyde [cytosol] | several | - | - | -
N-acetylglucosamine transport via proton symport irreversible | N-acetyl-D-glucosamine [extracellular space] + proton [extracellular space] => N-acetyl-D-glucosamine [cytosol] + proton [cytosol] | several | - | - | -
N-Acetyl-D-glucosamine transport via PEP:Pyr PTS | N-acetyl-D-glucosamine [extracellular space] + Phosphoenolpyruvate [cytosol] => N-acetyl-D-glucosamine 6-phosphate(2-) [cytosol] + Pyruvate [cytosol] | several | 2.7.1.69 | SAG0051_RS118735 and unknown genes | -
Glucuronate transport in via proton symport Acetaminophen glucuronide | Acetaminophen glucuronide [extracellular space] + proton [extracellular space] => Acetaminophen glucuronide [cytosol] + proton [cytosol] | several | - | - | -
Glucuronate transport in via proton symport Acetaminophen Glucuronide | Acetaminophen Glucuronide [extracellular space] + proton [extracellular space] => Acetaminophen Glucuronide [cytosol] + proton [cytosol] | several | - | - | -
beta-glucuronidase reaction product export Acetaminophen | acetaminophen/ paracetamol [cytosol] => acetaminophen/ paracetamol [extracellular space] | several | - | - | -
N-acetylneuraminic acid uptake via ABC transporter | N-acetylneuraminate [extracellular space] + ATP [cytosol] + Water [cytosol] => N-acetylneuraminate [cytosol] + ADP [cytosol] + proton [cytosol] + hydrogenphosphate [cytosol] | several | - | - | -
R acetoin diffusion | (R)-Acetoin [extracellular space] <=> (R)-Acetoin [cytosol] | several | - | - | -
Glucuronate transport in via proton symport Acetyl 4-Aminobenzoylglycine Glucuronide | Acetyl 4-Aminobenzoylglycine Glucuronide [extracellular space] + proton [extracellular space] => Acetyl 4-Aminobenzoylglycine Glucuronide [cytosol] + proton [cytosol] | several | - | - | -
beta-glucuronidase reaction product export Acetyl 4-Aminobenzoylglycine | Acetyl 4-Aminobenzoylglycine [cytosol] => Acetyl 4-Aminobenzoylglycine [extracellular space] | several | - | - | -
acetate transporter | Acetate [extracellular space] <=> Acetate [cytosol] | several | - | - | -
Adenosylcobalamin transport via ABC system | Adenosylcobalamin [extracellular space] + ATP [cytosol] + Water [cytosol] => Adenosylcobalamin [cytosol] + ADP [cytosol] + proton [cytosol] + hydrogenphosphate [cytosol] | several | - | 1154807.3.2073_58.peg | -
L-alanyl-L-aspartate transport via ABC system | L-alanyl-L-aspartate [extracellular space] + ATP [cytosol] + Water [cytosol] => ADP [cytosol] + L-alanyl-L-aspartate [cytosol] + proton [cytosol] + hydrogenphosphate [cytosol] | several | - | SAG0051_RS114535 or (SAG0051_RS114545 or SAG0051_RS117515) or (SAG0051_RS117510 or SAG0051_RS114540) or (SAG0051_RS114555 or SAG0051_RS112640) | -
L-alanyl-L-glutamine transport via ABC system | L-alanyl-L-glutamine [extracellular space] + ATP [cytosol] + Water [cytosol] => ADP [cytosol] + L-alanyl-L-glutamine [cytosol] + proton [cytosol] + hydrogenphosphate [cytosol] | several | - | SAG0051_RS114535 or (SAG0051_RS114545 or SAG0051_RS117515) or (SAG0051_RS114540 or SAG0051_RS117510) or (SAG0051_RS114555 or SAG0051_RS112640) | -
L-alanyl-L-glutamate transport via ABC system | L-alanyl-L-glutamate [extracellular space] + ATP [cytosol] + Water [cytosol] => ADP [cytosol] + L-alanyl-L-glutamate [cytosol] + proton [cytosol] + hydrogenphosphate [cytosol] | several | - | SAG0051_RS114535 or (SAG0051_RS114545 or SAG0051_RS117515) or (SAG0051_RS114540 or SAG0051_RS117510) or (SAG0051_RS114555 or SAG0051_RS112640) | -
L-alanylglycine transport via ABC system | L-alanylglycine [extracellular space] + ATP [cytosol] + Water [cytosol] => ADP [cytosol] + L-alanylglycine [cytosol] + proton [cytosol] + hydrogenphosphate [cytosol] | several | - | SAG0051_RS114535 or (SAG0051_RS117515 or SAG0051_RS114545) or (SAG0051_RS117510 or SAG0051_RS114540) or (SAG0051_RS114555 or SAG0051_RS112640) | -
L-alanyl-L-histidine transport via ABC system | L-alanyl-L-histidine [extracellular space] + ATP [cytosol] + Water [cytosol] => ADP [cytosol] + L-alanyl-L-histidine [cytosol] + proton [cytosol] + hydrogenphosphate [cytosol] | several | - | SAG0051_RS114535 or (SAG0051_RS117515 or SAG0051_RS114545) or (SAG0051_RS117510 or SAG0051_RS114540) or (SAG0051_RS114555 or SAG0051_RS112640) | -
L-alanyl-L-leucine transport via ABC system | L-alanyl-L-leucine [extracellular space] + ATP [cytosol] + Water [cytosol] => ADP [cytosol] + L-alanyl-L-leucine [cytosol] + proton [cytosol] + hydrogenphosphate [cytosol] | several | - | SAG0051_RS114535 or (SAG0051_RS114545 or SAG0051_RS117515) or (SAG0051_RS117510 or SAG0051_RS114540) or (SAG0051_RS114555 or SAG0051_RS112640) | -
L-alanyl-L-threonine transport via ABC system | L-alanyl-L-threonine [extracellular space] + ATP [cytosol] + Water [cytosol] => ADP [cytosol] + L-alanyl-L-threonine [cytosol] + proton [cytosol] + hydrogenphosphate [cytosol] | several | - | SAG0051_RS114535 or (SAG0051_RS117515 or SAG0051_RS114545) or (SAG0051_RS117510 or SAG0051_RS114540) or (SAG0051_RS114555 or SAG0051_RS112640) | -
L-Alanine Reversible Transport via Proton Symport | L-alanine [extracellular space] + proton [extracellular space] <=> L-alanine [cytosol] + proton [cytosol] | several | - | - | -
Glucuronate transport in via proton symport 4-Hydroxyalprazolam Glucuronide | 4-Hydroxyalprazolam Glucuronide [extracellular space] + proton [extracellular space] => 4-Hydroxyalprazolam Glucuronide [cytosol] + proton [cytosol] | several | - | - | -
beta-glucuronidase reaction product export 4-Hydroxyalprazolam | 4-Hydroxyalprazolam [cytosol] => 4-Hydroxyalprazolam [extracellular space] | several | - | - | -
Glucuronate transport in via proton symport Alpha-Hydroxyalprazolam Glucuronide | Alpha-Hydroxyalprazolam Glucuronide [extracellular space] + proton [extracellular space] => Alpha-Hydroxyalprazolam Glucuronide [cytosol] + proton [cytosol] | several | - | - | -
beta-glucuronidase reaction product export Alpha-Hydroxyalprazolam | Alpha-Hydroxyalprazolam [cytosol] => Alpha-Hydroxyalprazolam [extracellular space] | several | - | - | -
Glucuronate transport in via proton symport Desmethylalfentanil Glucuronide (AM14 Glucuronide) | Desmethylalfentanil Glucuronide (AM14 Glucuronide) [extracellular space] + proton [extracellular space] => Desmethylalfentanil Glucuronide (AM14 Glucuronide) [cytosol] + proton [cytosol] | several | - | - | -
beta-glucuronidase reaction product export Desmethylalfentanil (AM14) | Desmethylalfentanil (AM14) [cytosol] => Desmethylalfentanil (AM14) [extracellular space] | several | - | - | -
beta-glucuronidase reaction product export AM1c (cyclosporine) | AM1c (cyclosporine) [cytosol] => AM1c (cyclosporine) [extracellular space] | several | - | - | -
Glucuronate transport in via proton symport AM1c-glucuronide (cyclosporine) | AM1c-glucuronide (cyclosporine) [extracellular space] + proton [extracellular space] => AM1c-glucuronide (cyclosporine) [cytosol] + proton [cytosol] | several | - | - | -
Glucuronate transport in via proton symport N-(4-Hydroxyphenyl)Propanamide Glucuronide (AM5 Glucuronide) | N-(4-Hydroxyphenyl)Propanamide Glucuronide (AM5 Glucuronide) [extracellular space] + proton [extracellular space] => N-(4-Hydroxyphenyl)Propanamide Glucuronide (AM5 Glucuronide) [cytosol] + proton [cytosol] | several | - | - | -
beta-glucuronidase reaction product export N-(4-Hydroxyphenyl)Propanamide (AM5) | N-(4-Hydroxyphenyl)Propanamide (AM5) [cytosol] => N-(4-Hydroxyphenyl)Propanamide (AM5) [extracellular space] | several | - | - | -
Glucuronate transport in via proton symport Desmethylnoralfentanil Glucuronide (AM6 Glucuronide) | Desmethylnoralfentanil Glucuronide (AM6 Glucuronide) [extracellular space] + proton [extracellular space] => Desmethylnoralfentanil Glucuronide (AM6 Glucuronide) [cytosol] + proton [cytosol] | several | - | - | -
beta-glucuronidase reaction product export Desmethylnoralfentanil (AM6) | Desmethylnoralfentanil (AM6) [cytosol] => Desmethylnoralfentanil (AM6) [extracellular space] | several | - | - | -
Glucuronate transport in via proton symport Carboxylamiodarone Glucuronide (M19) | Carboxylamiodarone Glucuronide (M19) [extracellular space] + proton [extracellular space] => Carboxylamiodarone Glucuronide (M19) [cytosol] + proton [cytosol] | several | - | - | -
beta-glucuronidase reaction product export Carboxylamiodarone (M12) | Carboxylamiodarone (M12) [cytosol] => Carboxylamiodarone (M12) [extracellular space] | several | - | - | -
Glucuronate transport in via proton symport Amiodarone Glucuronide (M16) | Amiodarone Glucuronide (M16) [extracellular space] + proton [extracellular space] => Amiodarone Glucuronide (M16) [cytosol] + proton [cytosol] | several | - | - | -
beta-glucuronidase reaction product export Amiodarone | Amiodarone [cytosol] => Amiodarone [extracellular space] | several | - | - | -
Glucuronate transport in via proton symport Amantadine M6 Glucuronide | Amantadine M6 Glucuronide [extracellular space] + proton [extracellular space] => Amantadine M6 Glucuronide [cytosol] + proton [cytosol] | several | - | - | -
beta-glucuronidase reaction product export Oxidation Product Of M3 M6 | Oxidation Product Of M3 M6 [cytosol] => Oxidation Product Of M3 M6 [extracellular space] | several | - | - | -
Glucuronate transport in via proton symport 4-Aminobenzoylglycine Glucuronide | 4-Aminobenzoylglycine Glucuronide [extracellular space] + proton [extracellular space] => 4-Aminobenzoylglycine Glucuronide [cytosol] + proton [cytosol] | several | - | - | -
beta-glucuronidase reaction product export 4-Aminobenzoylglycine | 4-Aminobenzoylglycine [cytosol] => 4-Aminobenzoylglycine [extracellular space] | several | - | - | -
arbutin transport via PEP:Pyr PTS | Arbutin [extracellular space] + Phosphoenolpyruvate [cytosol] => Arbutin 6-phosphate [cytosol] + Pyruvate [cytosol] | several | - | (SAG0051_RS118580 or SAG0051_RS121045) and unknown gene and (SAG0051_RS118580 or SAG0051_RS121045) and (SAG0051_RS118580 or SAG0051_RS121045) and SAG0051_RS118735 | -
L-arabinose transport via ABC system | L-arabinose [extracellular space] + ATP [cytosol] + Water [cytosol] => ADP [cytosol] + L-arabinose [cytosol] + proton [cytosol] + hydrogenphosphate [cytosol] | several | 3.6.3.17 | SAG0051_RS119535 | -
L-arginine transport via ABC system | L-arginine [extracellular space] + ATP [cytosol] + Water [cytosol] => ADP [cytosol] + L-arginine [cytosol] + proton [cytosol] + hydrogenphosphate [cytosol] | several | 3.6.3.21 | 1154807.3.1549_30.peg | -
Y+Lat2 Utilized Transport | L-arginine [extracellular space] + Ornithine [cytosol] <=> L-arginine [cytosol] + Ornithine [extracellular space] | several | - | 1154807.3.1407.peg or 1154807.3.1449.peg | -
L arginine transport in via proton symport | L-arginine [extracellular space] + proton [extracellular space] => L-arginine [cytosol] + proton [cytosol] | several | - | - | -
arsenobetaine transport in via ABC system | Arsenobetaine [extracellular space] + ATP [cytosol] + Water [cytosol] => ADP [cytosol] + Arsenobetaine [cytosol] + proton [cytosol] + hydrogenphosphate [cytosol] | several | - | SAG0051_RS119905 and SAG0051_RS119900 and SAG0051_RS119905 | -
arsenobetaine transport in via proton symport | Arsenobetaine [extracellular space] + proton [extracellular space] <=> Arsenobetaine [cytosol] + proton [cytosol] | several | - | SAG0051_RS112280 | -
L-asparagine reversible transport via proton symport | L-asparagine [extracellular space] + proton [extracellular space] <=> L-asparagine [cytosol] + proton [cytosol] | several | - | - | -
L-aspartate reversible transport via proton symport | L-aspartate [extracellular space] + proton [extracellular space] <=> L-aspartate [cytosol] + proton [cytosol] | several | - | - | -
beta-glucuronidase reaction product export atorvastatin-acid | atorvastatin-acid [cytosol] => atorvastatin-acid [extracellular space] | several | - | - | -
Glucuronate transport in via proton symport atorvastatin-acyl-glucuronide / G2 | atorvastatin-acyl-glucuronide / G2 [extracellular space] + proton [extracellular space] => atorvastatin-acyl-glucuronide / G2 [cytosol] + proton [cytosol] | several | - | - | -
Glucuronate transport in via proton symport atorvastatin-ether-glucuronide -G1 | atorvastatin-ether-glucuronide -G1 [extracellular space] + proton [extracellular space] => atorvastatin-ether-glucuronide -G1 [cytosol] + proton [cytosol] | several | - | - | -
Glucuronate transport in via proton symport atorvastatin-lactone-ether-glucuronide / G3 | atorvastatin-lactone-ether-glucuronide / G3 [extracellular space] + proton [extracellular space] => atorvastatin-lactone-ether-glucuronide / G3 [cytosol] + proton [cytosol] | several | - | - | -
beta-glucuronidase reaction product export atorvastatin-lactone | atorvastatin-lactone [cytosol] => atorvastatin-lactone [extracellular space] | several | - | - | -
Glucuronate transport in via proton symport Bis-(P-Hydroxy-Phenyl)-Pyridyl-2-Methane Glucuronide | Bis-(P-Hydroxy-Phenyl)-Pyridyl-2-Methane Glucuronide [extracellular space] + proton [extracellular space] => Bis-(P-Hydroxy-Phenyl)-Pyridyl-2-Methane Glucuronide [cytosol] + proton [cytosol] | several | - | - | -
beta-glucuronidase reaction product export (Bis-(P-Hydroxyphenyl)-Pyridyl-2-Methane | (Bis-(P-Hydroxyphenyl)-Pyridyl-2-Methane [cytosol] => (Bis-(P-Hydroxyphenyl)-Pyridyl-2-Methane [extracellular space] | several | - | - | -
beta-glucuronidase reaction product export BILR 355 | BILR 355 [cytosol] => BILR 355 [extracellular space] | several | - | - | -
Glucuronate transport in via proton symport BILR M10 | BILR M10 [extracellular space] + proton [extracellular space] => BILR M10 [cytosol] + proton [cytosol] | several | - | - | -
Glucuronate transport in via proton symport BILR M12 | BILR M12 [extracellular space] + proton [extracellular space] => BILR M12 [cytosol] + proton [cytosol] | several | - | - | -
beta-glucuronidase reaction product export BILR M14 | BILR M14 [cytosol] => BILR M14 [extracellular space] | several | - | - | -
Glucuronate transport in via proton symport BILR M15 | BILR M15 [extracellular space] + proton [extracellular space] => BILR M15 [cytosol] + proton [cytosol] | several | - | - | -
Glucuronate transport in via proton symport BILR M16 | BILR M16 [extracellular space] + proton [extracellular space] => BILR M16 [cytosol] + proton [cytosol] | several | - | - | -
beta-glucuronidase reaction product export BILR M7 | BILR M7 [cytosol] => BILR M7 [extracellular space] | several | - | - | -
Glucuronate transport in via proton symport Bosentan Glucuronide | Bosentan Glucuronide [extracellular space] + proton [extracellular space] => Bosentan Glucuronide [cytosol] + proton [cytosol] | several | - | - | -
beta-glucuronidase reaction product export Bosentan | Bosentan [cytosol] => Bosentan [extracellular space] | several | - | - | -
Glucuronate transport in via proton symport Benzoic Acid Glucuronide | Benzoic Acid Glucuronide [extracellular space] + proton [extracellular space] => Benzoic Acid Glucuronide [cytosol] + proton [cytosol] | several | - | - | -
beta-glucuronidase reaction product export Benzoate | benzoate [cytosol] => benzoate [extracellular space] | several | - | - | -
Glucuronate transport in via proton symport (in),S-carboxy ibuprofen glucuronide | S-carboxy ibuprofen glucuronide [extracellular space] + proton [extracellular space] => S-carboxy ibuprofen glucuronide [cytosol] + proton [cytosol] | several | - | - | -
beta-glucuronidase reaction product export,S-carboxy ibuprofen | S-carboxy ibuprofen [cytosol] => S-carboxy ibuprofen [extracellular space] | several | - | - | -
Calcium transport via proton antiport, irreversible | calcium(2+) [extracellular space] + proton [cytosol] => calcium(2+) [cytosol] + proton [extracellular space] | several | - | - | -
Glucuronate transport in via proton symport Carbamazepine Glucuronide | Carbamazepine Glucuronide [extracellular space] + proton [extracellular space] => Carbamazepine Glucuronide [cytosol] + proton [cytosol] | several | - | - | -
beta-glucuronidase reaction product export Carbamazepine | Carbamazepine [cytosol] => Carbamazepine [extracellular space] | several | - | - | -
cadmium transport out via ABC system | ATP [cytosol] + Cadmium [cytosol] + Water [cytosol] => ADP [cytosol] + Cadmium [extracellular space] + proton [cytosol] + hydrogenphosphate [cytosol] | several | 3.6.3.3, 3.6.3.46 | SAG0051_RS114065 or SAG0051_RS114100 or SAG0051_RS114075 | -
cadmium transport out via antiport, reversible | Cadmium [cytosol] + proton [extracellular space] + potassium [extracellular space] <=> Cadmium [extracellular space] + proton [cytosol] + potassium [cytosol] | several | - | SAG0051_RS0111465 | -
potassium transport via uniport reversible (facilitated diffusion) | potassium [extracellular space] <=> potassium [cytosol] | several | - | - | -
potassium proton antiporter irreversible | proton [extracellular space] + potassium [cytosol] => proton [cytosol] + potassium [extracellular space] | several | - | (SAG0051_RS117615 or SAG0051_RS117800) or (SAG0051_RS117610 or SAG0051_RS117805) | -
Zinc transport out via antiport | proton [extracellular space] + potassium [extracellular space] + Zinc [cytosol] <=> proton [cytosol] + potassium [cytosol] + Zinc [extracellular space] | several | - | SAG0051_RS0111465 | -
zinc transport via ABC system | ATP [cytosol] + Water [cytosol] + Zinc [extracellular space] => ADP [cytosol] + proton [cytosol] + hydrogenphosphate [cytosol] + Zinc [cytosol] | several | 3.6.3.5 | SAG0051_RS120515 and unknown gene and SAG0051_RS120520 | -
Glucuronate transport in via proton symport CD6168 Glucuronide | CD6168 Glucuronide [extracellular space] + proton [extracellular space] => CD6168 Glucuronide [cytosol] + proton [cytosol] | several | - | - | -
beta-glucuronidase reaction product export CD6168 | CD6168 [cytosol] => CD6168 [extracellular space] | several | - | - | -
cellobiose transport via PEPPyr PTS | cellobiose [extracellular space] + Phosphoenolpyruvate [cytosol] => 6-Phospho-beta-D-glucosyl-(1,4)-D-glucose [cytosol] + Pyruvate [cytosol] | several | - | (SAG0051_RS120815 and SAG0051_RS120825) or SAG0051_RS120820 | -
L-cysteinylglycine transport via ABC system | ATP [cytosol] + L-cysteinylglycine [extracellular space] + Water [cytosol] => ADP [cytosol] + L-cysteinylglycine [cytosol] + proton [cytosol] + hydrogenphosphate [cytosol] | several | - | SAG0051_RS114535 or (SAG0051_RS117515 or SAG0051_RS114545) or (SAG0051_RS117510 or SAG0051_RS114540) or (SAG0051_RS114555 or SAG0051_RS112640) | -
Glucuronate transport in via proton symport Chloramphenicol 3-Glucuronide | Chloramphenicol 3-Glucuronide [extracellular space] + proton [extracellular space] => Chloramphenicol 3-Glucuronide [cytosol] + proton [cytosol] | several | - | - | -
choline transport via ABC system | ATP [cytosol] + Choline [extracellular space] + Water [cytosol] => ADP [cytosol] + Choline [cytosol] + proton [cytosol] + hydrogenphosphate [cytosol] | several | - | SAG0051_RS120195 and SAG0051_RS120190 and SAG0051_RS120200 and SAG0051_RS120185 | -
Choline ABC transport | ATP [cytosol] + Choline sulfate [extracellular space] + Water [cytosol] => ADP [cytosol] + Choline sulfate [cytosol] + proton [cytosol] + hydrogenphosphate [cytosol] | several | - | SAG0051_RS120200 and SAG0051_RS120185 and SAG0051_RS120195 and SAG0051_RS120190 | -
Glucuronate transport in via proton symport Carboxycelecoxib Glucuronide | Carboxycelecoxib Glucuronide [extracellular space] + proton [extracellular space] => Carboxycelecoxib Glucuronide [cytosol] + proton [cytosol] | several | - | - | -
beta-glucuronidase reaction product export Carboxycelecoxib | Carboxycelecoxib [cytosol] => Carboxycelecoxib [extracellular space] | several | - | - | -
Glucuronate transport in via proton symport Celecoxib Glucuronide | Celecoxib Glucuronide [extracellular space] + proton [extracellular space] => Celecoxib Glucuronide [cytosol] + proton [cytosol] | several | - | - | -
beta-glucuronidase reaction product export Celecoxib | Celecoxib [cytosol] => Celecoxib [extracellular space] | several | - | - | -
beta-glucuronidase reaction product export Clopidogrel Carboxylic Acid | Clopidogrel Carboxylic Acid [cytosol] => Clopidogrel Carboxylic Acid [extracellular space] | several | - | - | -
Glucuronate transport in via proton symport Clopidogrel Acyl-Beta-D-Glucuronide | Clopidogrel Acyl-Beta-D-Glucuronide [extracellular space] + proton [extracellular space] => Clopidogrel Acyl-Beta-D-Glucuronide [cytosol] + proton [cytosol] | several | - | - | -
CO2 Transporter via Diffusion | Carbon dioxide [extracellular space] <=> Carbon dioxide [cytosol] | several | - | - | -
cobalt transport in/out via permease (no H+) | Co2+ [cytosol] <=> Co2+ [extracellular space] | several | - | SAG0051_RS115645 or SAG0051_RS118155 or SAG0051_RS118990 | -
L-carnitine transport via ABC system | ATP [cytosol] + L-Carnitine [extracellular space] + Water [cytosol] => ADP [cytosol] + L-Carnitine [cytosol] + proton [cytosol] + hydrogenphosphate [cytosol] | several | - | SAG0051_RS120195 and SAG0051_RS120190 and SAG0051_RS120185 and SAG0051_RS120200 | -
beta-glucuronidase reaction product export cerivastatin-M1 | cerivastatin-M1 [cytosol] => cerivastatin-M1 [extracellular space] | several | - | - | -
beta-glucuronidase reaction product export cerivastatin-M23 | cerivastatin-M23 [cytosol] => cerivastatin-M23 [extracellular space] | several | - | - | -
Crotono-betaine ABC transport | ATP [cytosol] + crotonobetaine [extracellular space] + Water [cytosol] => ADP [cytosol] + crotonobetaine [cytosol] + proton [cytosol] + hydrogenphosphate [cytosol] | several | - | SAG0051_RS119905 and SAG0051_RS119900 and SAG0051_RS119905 | -
Glucuronate transport in via proton symport cerivastatin-M1-glucuronide | cerivastatin-M1-glucuronide [extracellular space] + proton [extracellular space] => cerivastatin-M1-glucuronide [cytosol] + proton [cytosol] | several | - | - | -

Subsystem: Transport, extracellular